Generated from BioCyc Pathway/Genome Database (AgileBioFoundry/synelcyc): NAD de novo biosynthesis I (from aspartate)
Organism: an organism or community that the file does not name
4 reactions and 4 genes.

reaction | equation | compartment | EC | gene rule | PMID
L-ASPARTATE-OXID-RXN: L-aspartate oxidase | oxygen + L-aspartate -> H+ + 2-iminosuccinate + hydrogen peroxide | CCO-CYTOSOL | 1.4.3.16 | SYNPCC7942_1881 | -
QUINOLINATE-SYNTHA-RXN: quinolinate synthase | 2-iminosuccinate + glycerone phosphate -> quinolinate + 2 H2O + phosphate | CCO-CYTOSOL | 2.5.1.72 | SYNPCC7942_1448 | -
QUINOPRIBOTRANS-RXN: Nicotinate-nucleotide:pyrophosphate phosphoribosyltransferase | 5-phospho-alpha-D-ribose 1-diphosphate + quinolinate + 2 H+ -> beta-nicotinate D-ribonucleotide + diphosphate + CO2 | CCO-CYTOSOL | 2.4.2.19 | SYNPCC7942_0951 | -
NAD-SYNTH-NH3-RXN: Deamino-NAD+:ammonia ligase (AMP-forming) | ammonium + ATP + nicotinate adenine dinucleotide -> H+ + AMP + diphosphate + NAD+ | CCO-CYTOSOL | 6.3.1.5 | SYNPCC7942_0105 | -

Genes: SYNPCC7942_1448, SYNPCC7942_1881, SYNPCC7942_0951, SYNPCC7942_0105